Phenylpropanoid biosynthesis in Fusobacterium nucleatum subsp. animalis (metagenomic species pangenome msp_0610)
Subsystem of Gut microbiome atlas model msp_0610, a genome-scale metabolic model of Fusobacterium nucleatum subsp. animalis (metagenomic species pangenome msp_0610). It holds 3 reactions.
The model file names no subsystems; reactions are grouped by the subsystem or pathway that their identifiers have in BiGG, VMH, KEGG or MetaCyc, so a group may be only a fragment of its pathway.

1. phenylacrylic acid decarboxylase (rxn02118), EC 4.1.1.-
   H+ + 4-Coumarate → CO2 + 4-Vinylphenol  (cytosol)

2. rxn02415, EC 4.1.1.-
   H+ + Caffeate → CO2 + 3,4-Dihydroxystyrene  (cytosol)

3. S-adenosyl-L-methionine:caffeoyl-CoA 3-O-methyltransferase (rxn04432), EC 2.1.1.104
   S-Adenosyl-L-methionine + 5-Hydroxyferuloyl-CoA ⇌ S-Adenosyl-homocysteine + H+ + Sinapoyl-CoA  (cytosol)